CL_bin_1_pep (JianfengLiu1/Biohydrogen_GEMs_iMeta): Energy Production and Conversion
Organism: an organism or community that the file does not name
3 reactions and 2 genes.
The model file names no subsystems; reactions are grouped by the subsystem or pathway that their identifiers have in BiGG, VMH, KEGG or MetaCyc, so a group may be only a fragment of its pathway.

reaction | equation | compartment | EC | gene rule | PMID
Isocitrate:NADP+ oxidoreductase (decarboxylating) | Isocitrate + NADP+ ⇌ H+ + NADPH + Oxalosuccinate | cytosol | - | CL_bin_1_GM000965 | -
Oxalosuccinate carboxy-lyase (2-oxoglutarate-forming) | H+ + Oxalosuccinate → 2-Oxoglutarate + CO2 | cytosol | - | CL_bin_1_GM000965 | -
Phosphofructokinase (s7p) | ATP + Sedoheptulose 7-phosphate → ADP + Sedoheptulose 1,7-bisphosphate + H+ | cytosol | - | CL_bin_1_GM000926 | -